A KEGG organism pathway
Organism: Halomonas sp. A3H3 (Prokaryotes > Bacteria > other Gammaproteobacteria > Halomonas)
The steps and any description are KEGG's general ones. This genome's genes are matched to them by orthology.
Only part of this genome's gene assignments is listed here.

Reaction sequence 1:
Step 1: Nitrate => Nitrite. Nitrite + Acceptor + H2O <=> Nitrate + Reduced acceptor (R00798, EC 1.7.99.-). Catalysed by nitrate reductase / nitrite oxidoreductase, alpha subunit: narG (HALA3H3_890054); nitrate reductase / nitrite oxidoreductase, beta subunit: narH (HALA3H3_890053); assimilatory nitrate reductase catalytic subunit: nasA (HALA3H3_40007); nitrate reductase gamma subunit: narI (HALA3H3_890051). Alternatively: Nitrate + Hydroquinone <=> Nitrite + Quinone + H2O (R09497, EC 1.7.5.1). Catalysed by nitrate reductase / nitrite oxidoreductase, alpha subunit: narG; nitrate reductase / nitrite oxidoreductase, beta subunit: narH; nitrate reductase gamma subunit: narI.
Step 2: Nitrite => Ammonia. Ammonia + 3 NAD+ + 2 H2O <=> Nitrite + 3 NADH + 3 H+ (R00787, EC 1.7.1.15). Catalysed by nitrite reductase (NADH) large subunit: nirB (HALA3H3_40010).

Reaction sequence 2 (genes listed for only part of it):
Step 1: Nitrate <=> Nitrite. Reaction R00798 (narG, narH, nasA, narI), as in step 1 of reaction sequence 1.
Step 2: Nitrite => Nitric oxide. Reaction R00783 or R00785.
Step 3: Nitric oxide => Nitrous oxide. 2 Nitric oxide + 2 Ferrocytochrome c + 2 H+ <=> Nitrous oxide + 2 Ferricytochrome c + H2O (R00294, EC 1.7.2.5). Catalysed by nitric oxide reductase subunit C: norC (HALA3H3_890071); nitric oxide reductase subunit B: norB (HALA3H3_890070).
Step 4: Nitrous oxide => Nitrogen. Nitrogen + 2 Ferricytochrome c + H2O <=> Nitrous oxide + 2 Ferrocytochrome c + 2 H+ (R02804, EC 1.7.2.4). Catalysed by nitrous-oxide reductase: nosZ (HALA3H3_890076).

Further reactions:
* Ammonia => L-Glutamine. ATP + L-Glutamate + Ammonia <=> ADP + Orthophosphate + L-Glutamine (R00253, EC 6.3.1.2). Catalysed by glutamine synthetase: glnA (HALA3H3_330013).
* L-Glutamate <=> Ammonia. L-Glutamate + NAD+ + H2O <=> 2-Oxoglutarate + Ammonia + NADH + H+ (R00243, EC 1.4.1.2). Catalysed by glutamate dehydrogenase: gdhB (HALA3H3_30046).
* L-Glutamate <=> Ammonia. L-Glutamate + NADP+ + H2O <=> 2-Oxoglutarate + Ammonia + NADPH + H+ (R00248, EC 1.4.1.13, 1.4.1.4). Catalysed by glutamate dehydrogenase (NADP+): gdhA (HALA3H3_470039); glutamate synthase (NADPH) small chain: gltD (HALA3H3_190001).
* L-Glutamine => L-Glutamate. 2 L-Glutamate + NADP+ <=> L-Glutamine + 2-Oxoglutarate + NADPH + H+ (R00114, EC 1.4.1.13). Catalysed by glutamate synthase (NADPH) small chain: gltD.
* CO2 => HCO3-. HCO3- + H+ <=> CO2 + H2O (R10092, EC 4.2.1.1). Catalysed by carbonic anhydrase: can (HALA3H3_880091).
* HCO3- + Cyanate => Carbamate. Cyanate + H+ + HCO3- <=> CO2 + Carbamate (R03546, EC 4.2.1.104). Catalysed by cyanate lyase: cynS (HALA3H3_30133), cynS (HALA3H3_p70006).
* Nitrile => Ammonia. Nitrile + 2 H2O <=> Carboxylate + Ammonia (R00540, EC 3.5.5.1). Catalysed by nitrilase: nitA (HALA3H3_470079), NIT4B (HALA3H3_740013).

Other genes on the map:
* nrtB (HALA3H3_30131): nitrate/nitrite transport system permease protein [K15577]
* nrtB (HALA3H3_p70004): nitrate/nitrite transport system permease protein [K15577]
* cmpD (HALA3H3_30132): nitrate/nitrite transport system ATP-binding protein [K15578; EC 7.3.2.4]
* cmpD (HALA3H3_p70005): nitrate/nitrite transport system ATP-binding protein [K15578; EC 7.3.2.4]

The pathway described above: Nitrogen metabolism - Halomonas sp. A3H3
KEGG pathway haah00910
Class: Metabolism > Energy metabolism

Modules complete in this genome:
* Dissimilatory nitrate reduction, nitrate => ammonia (M00530)
